L-methionine degradation II in an organism or community that the file does not name
Subsystem of BC (cumbof/muODE), a genome-scale metabolic model of an organism or community that the file does not name. It holds 5 reactions and 5 genes.

1. L-methionine methanethiol-lyase (deaminating;2-oxobutanoate-forming), EC 4.4.1.11
   H2O + L-Methionine -> NH3 + MTTL + 2-Oxobutyrate  (cytosol)
   Genes: CP022412_2_1285 or CP022412_2_3471
   KEGG R00654; MetaNetX MNXR101474

2. Selenomethionine methanethiol-lyase (deaminating), EC 4.4.1.1, 4.4.1.28
   H2O + Selenomethionine <-> NH3 + 2-Oxobutyrate + Methaneselenol  (cytosol)
   Genes: CP022412_2_1285 or CP022412_2_1404 or CP022412_2_3005 or CP022412_2_3471 or CP022412_2_3586
   KEGG R04770; MetaNetX MNXR109104

3. L-methionine methanethiol-lyase, EC 4.4.1.11
   L-Methionine <-> MTTL + 2-Aminobut-2-enoate  (cytosol)
   Genes: CP022412_2_1285 or CP022412_2_3471
   KEGG R08635; MetaNetX MNXR112155

4. 2-Aminobut-2-enoate aminohydrolase (spontaneous), EC 4.4.1.1, 4.4.1.28
   H2O + 2-Aminobut-2-enoate -> NH3 + 2-Oxobutyrate  (cytosol)
   Genes: CP022412_2_1285 or CP022412_2_1404 or CP022412_2_3005 or CP022412_2_3471 or CP022412_2_3586
   KEGG R08637; MetaNetX MNXR112157

5. 2-iminopropanoate deaminase, EC 3.5.99.10
   H2O + 2-iminiopropanoate -> Pyruvate + NH3  (cytosol)

Genes: CP022412_2_1285, CP022412_2_3471, CP022412_2_1404, CP022412_2_3005, CP022412_2_3586